One subsystem of AGORA 1.03 Pediococcus acidilactici DSM 20284, a genome-scale metabolic model of Pediococcus acidilactici DSM 20284: 3 reactions and 3 genes.

reaction | equation | compartment | EC | gene rule | PMID
Acetylornithine deacetylase, reversible | N(2)-acetyl-L-ornithine + H2O ⇌ acetate + Ornithine | cytosol | - | 862514.3.peg.1594 or 862514.3.peg.557 | -
ornithine carbamoyltransferase | Carbamoyl phosphate + Ornithine ⇌ L-citrulline + H+ + phosphate | cytosol | 2.1.3.3 | 862514.3.peg.1331 | -
L-Glutamate 5-Semialdehyde Dehydratase (Spontaneous) | L-Glutamate 5-semialdehyde → 1-Pyrroline-5-carboxylate + H2O + H+ | cytosol | - | - | -

Genes: 862514.3.peg.1594, 862514.3.peg.557, 862514.3.peg.1331

Subsystem: Urea cycle